One subsystem of KBase model GCF_000730385.1, a genome-scale metabolic model of Alteromonas australica: 20 reactions and 25 genes.
The model file names no subsystems; reactions are grouped by the subsystem or pathway that their identifiers have in BiGG, VMH, KEGG or MetaCyc, so a group may be only a fragment of its pathway.

1. ATP:L-aspartate 4-phosphotransferase, EC 2.7.2.4
   ATP + L-Aspartate <=> ADP + 4-Phospho-L-aspartate  (cytosol)
   Genes: thrA and lysC
   KEGG R00480

2. L-Aspartate-4-semialdehyde:NADP+ oxidoreductase (phosphorylating), EC 1.2.1.11
   NADPH + H+ + 4-Phospho-L-aspartate => NADP + Phosphate + L-Aspartate4-semialdehyde  (cytosol)
   Genes: asd and EP13_RS11695
   KEGG R02291

3. L-Homoserine:NAD+ oxidoreductase, EC 1.1.1.3
   NAD + L-Homoserine <=> NADH + H+ + L-Aspartate4-semialdehyde  (cytosol)
   Genes: thrA
   KEGG R01773

4. L-Homoserine:NADP+ oxidoreductase, EC 1.1.1.3
   NADP + L-Homoserine <=> NADPH + H+ + L-Aspartate4-semialdehyde  (cytosol)
   Genes: thrA
   KEGG R01775

5. ATP:L-homoserine O-phosphotransferase, EC 2.7.1.39
   ATP + L-Homoserine <=> ADP + H+ + O-Phospho-L-homoserine  (cytosol)
   Genes: thrB
   KEGG R01771

6. O-phospho-L-homoserine phosphate-lyase (adding water;L-threonine-forming), EC 4.2.3.1, 4.2.99.2
   H2O + O-Phospho-L-homoserine => Phosphate + L-Threonine  (cytosol)
   Genes: thrC
   KEGG R01466

7. L-threonine ammonia-lyase (2-oxobutanoate-forming), EC 4.3.1.19
   L-Threonine => NH3 + 2-Oxobutyrate  (cytosol)
   Genes: EP13_RS15780 or ilvA
   KEGG R00996

8. L-Threonine:NAD+ oxidoreductase, EC 1.1.1.103
   NAD + L-Threonine <=> NADH + H+ + L-2-Amino-acetoacetate  (cytosol)
   Genes: tdh
   KEGG R01465

9. Acetyl-CoA:glycine C-acetyltransferase, EC 2.3.1.29
   Acetyl-CoA + Glycine <=> CoA + L-2-Amino-acetoacetate  (cytosol)
   Genes: kbl
   KEGG R00371

10. O-phospho-L-serine phosphohydrolase, EC 3.1.3.3
   H2O + phosphoserine => Phosphate + L-Serine  (cytosol)
   Genes: serB
   KEGG R00582

11. L-serine ammonia-lyase, EC 4.2.1.13, 4.3.1.17, 4.3.1.19
   L-Serine => NH3 + Pyruvate  (cytosol)
   Genes: EP13_RS09655
   KEGG R00220

12. L-Serine:pyruvate aminotransferase, EC 2.6.1.51
   Pyruvate + L-Serine <=> L-Alanine + Hydroxypyruvate  (cytosol)
   Genes: EP13_RS09730 and EP13_RS07770
   KEGG R00585

13. 5,10-Methylenetetrahydrofolate:glycine hydroxymethyltransferase, EC 2.1.2.1
   H2O + Glycine + 5-10-Methylenetetrahydrofolate <=> L-Serine + Tetrahydrofolate  (cytosol)
   Genes: glyA
   KEGG R00945

14. L-serine hydro-lyase [adding 1-C-(indol-3-yl)glycerol 3-phosphate; L-tryptophan and glyceraldehyde-3-phosphate-forming], EC 4.2.1.20
   L-Serine + Indoleglycerol phosphate => H2O + L-Tryptophan + Glyceraldehyde3-phosphate  (cytosol)
   Genes: trpA and trpB
   KEGG R02722

15. S-aminomethyldihydrolipoylprotein:(6S)-tetrahydrofolate aminomethyltransferase (ammonia-forming), EC 2.1.2.10
   Tetrahydrofolate + S-Aminomethyldihydrolipoylprotein => NH3 + 5-10-Methylenetetrahydrofolate + Dihydrolipolprotein  (cytosol)
   Genes: gcvH and gcvT
   KEGG R04125

16. dihydrolipoylprotein:NAD+ oxidoreductase, EC 1.8.1.4
   NAD + Dihydrolipolprotein <=> NADH + H+ + Lipoylprotein  (cytosol)
   Genes: (gcvH and gcvP) or gcvH
   KEGG R03815

17. glycine:lipoylprotein oxidoreductase (decarboxylating and acceptor-aminomethylating), EC 1.4.4.2
   Glycine + H+ + Lipoylprotein => CO2 + S-Aminomethyldihydrolipoylprotein  (cytosol)
   Genes: gcvP
   KEGG R03425

18. 3-Phospho-D-glycerate:NAD+ 2-oxidoreductase, EC 1.1.1.95
   NAD + 3-Phosphoglycerate <=> NADH + H+ + 3-Phosphonooxypyruvate  (cytosol)
   Genes: EP13_RS18525 and EP13_RS14805 and serA
   KEGG R01513

19. 3-Phosphoserine:2-oxoglutarate aminotransferase, EC 2.6.1.52
   2-Oxoglutarate + phosphoserine <=> L-Glutamate + 3-Phosphonooxypyruvate  (cytosol)
   Genes: serC
   KEGG R04173

20. choline dehydrogenase, EC 1.1.1.1
   NAD + Choline <=> NADH + H+ + Betaine aldehyde  (cytosol)
   Genes: EP13_RS11795
   KEGG R08557

Genes: EP13_RS09655, gcvH, gcvP, thrA, lysC, glyA, asd, EP13_RS11695, EP13_RS15780, ilvA, EP13_RS09730, EP13_RS07770, thrB, serB, thrC, EP13_RS18525, EP13_RS14805, serA, gcvT, tdh, EP13_RS11795, trpA, trpB, kbl, serC

Subsystem: Glycine, serine and threonine metabolism